AGORA2 Acinetobacter baumannii NIPH 290: Lysine metabolism
Organism: Acinetobacter baumannii NIPH 290
10 reactions and 16 genes.

1. 4-hydroxy-tetrahydrodipicolinate synthase
   L-Aspartate 4-semialdehyde + Pyruvate <-> 4-hydroxy-tetrahydrodipicolinate + Water + proton  (cytosol)
   Genes: 1217631.3.2752.peg or 1217631.3.3553.peg or 1217631.3.62.peg

2. 4-hydroxy-tetrahydrodipicolinate reductase
   4-hydroxy-tetrahydrodipicolinate + proton + Nicotinamide adenine dinucleotide - reduced <-> Water + Nicotinamide adenine dinucleotide + 2,3,4,5-Tetrahydrodipicolinate  (cytosol)
   Genes: 1217631.3.39.peg

3. tetrahydrodipicolinate succinylase, EC 2.3.1.117
   Water + Succinyl-CoA + 2,3,4,5-Tetrahydrodipicolinate -> Coenzyme A + N-Succinyl-2-L-amino-6-oxoheptanedioate  (cytosol)
   Genes: 1217631.3.980.peg

4. succinyldiaminopimelate transaminase, EC 2.6.1.17
   2-Oxoglutarate + N-Succinyl-LL-2,6-diaminoheptanedioate <-> L-glutamate + N-Succinyl-2-L-amino-6-oxoheptanedioate  (cytosol)
   Genes: 1217631.3.2243_9.peg

5. Acetyl-L,L-diaminopimelate aminotransferase, EC 2.6.1.-
   2-Oxoglutarate + N6-Acetyl-LL-2,6-diaminoheptanedioate <-> N Acetyl L 2 amino 6 oxopimelate + L-glutamate  (cytosol)
   Genes: 1217631.3.1857.peg or 1217631.3.3040.peg or 1217631.3.963.peg

6. N-acetyl-L,L-diaminopimelate deacetylase irreversible
   Water + N6-Acetyl-LL-2,6-diaminoheptanedioate -> LL-2,6-Diaminoheptanedioate + Acetate  (cytosol)
   Genes: 1217631.3.918_17.peg

7. diaminopimelate epimerase, EC 5.1.1.7
   LL-2,6-Diaminoheptanedioate <-> meso-2,6-Diaminoheptanedioate  (cytosol)
   Genes: F914_RS09850

8. diaminopimelate decarboxylase, EC 4.1.1.20
   meso-2,6-Diaminoheptanedioate + proton -> Carbon dioxide + L-lysine  (cytosol)
   Genes: 1217631.3.2312_22.peg or 1217631.3.2899_22.peg or 1217631.3.632_21.peg

9. Lysine 2,3-aminomutase (EC 5.4.3.2)
   L-lysine <-> (3S)-3,6-Diaminohexanoate  (cytosol)
   Genes: F914_RS10755

10. succinyl-diaminopimelate desuccinylase, EC 3.5.1.18
   Water + N-Succinyl-LL-2,6-diaminoheptanedioate -> LL-2,6-Diaminoheptanedioate + Succinate  (cytosol)
   Genes: 1217631.3.664.peg